A KEGG organism pathway
Organism: Vibrio cholerae O49 1154-74 (Prokaryotes > Bacteria > other Gammaproteobacteria > Vibrio)
Genes are placed on KEGG's reference pathway by orthology. The organism may not use every step.

## Reaction sequence 1
1. L-Glutamate => N-Acetyl-L-glutamate. Acetyl-CoA + L-Glutamate <=> CoA + N-Acetyl-L-glutamate (R00259, EC 2.3.1.1). Catalysed by amino-acid N-acetyltransferase: argA (VAA049_568); N-acetylglutamate synthase: VAA049_2451.
2. N-Acetyl-L-glutamate => N-Acetyl-L-glutamate 5-phosphate. ATP + N-Acetyl-L-glutamate <=> ADP + N-Acetyl-L-glutamate 5-phosphate (R02649, EC 2.7.2.8). Catalysed by acetylglutamate kinase: argB (VAA049_256).
3. N-Acetyl-L-glutamate 5-phosphate => N-Acetyl-L-glutamate 5-semialdehyde. N-Acetyl-L-glutamate 5-semialdehyde + Orthophosphate + NADP+ <=> N-Acetyl-L-glutamate 5-phosphate + NADPH + H+ (R03443, EC 1.2.1.38). Catalysed by N-acetyl-gamma-glutamyl-phosphate reductase: argC (VAA049_255).
4. N-Acetyl-L-glutamate 5-semialdehyde => N-Acetylornithine. N-Acetylornithine + 2-Oxoglutarate <=> N-Acetyl-L-glutamate 5-semialdehyde + L-Glutamate (R02283, EC 2.6.1.11). Catalysed by acetylornithine/N-succinyldiaminopimelate aminotransferase: astC (VAA049_280).
5. N-Acetylornithine => L-Ornithine. N-Acetylornithine + H2O <=> Acetate + L-Ornithine (R00669, EC 3.5.1.16). Catalysed by acetylornithine deacetylase: argE (VAA049_254).

## Reaction sequence 2
1. Carbamoyl phosphate + L-Ornithine => L-Citrulline. Carbamoyl phosphate + L-Ornithine <=> Orthophosphate + L-Citrulline (R01398, EC 2.1.3.3). Catalysed by ornithine carbamoyltransferase: argF (VAA049_383).
2. L-Citrulline + L-Aspartate => N-(L-Arginino)succinate. ATP + L-Citrulline + L-Aspartate <=> AMP + Diphosphate + N-(L-Arginino)succinate (R01954, EC 6.3.4.5). Catalysed by argininosuccinate synthase: argG (VAA049_257).
3. N-(L-Arginino)succinate => L-Arginine + Fumarate. N-(L-Arginino)succinate <=> Fumarate + L-Arginine (R01086, EC 4.3.2.1). Catalysed by argininosuccinate lyase: argH (VAA049_258).

## Reaction sequence 3 (genes listed for only part of it)
1. Ammonia => L-Glutamine. ATP + L-Glutamate + Ammonia <=> ADP + Orthophosphate + L-Glutamine (R00253, EC 6.3.1.2). Catalysed by glutamine synthetase: glnA (VAA049_154).
2. L-Glutamine => Carbamoyl phosphate. 2 ATP + L-Glutamine + HCO3- + H2O <=> 2 ADP + Orthophosphate + L-Glutamate + Carbamoyl phosphate (R00575, EC 6.3.5.5). Catalysed by carbamoyl-phosphate synthase large subunit: carB (VAA049_503); carbamoyl-phosphate synthase small subunit: carA (VAA049_502).
3. Carbamoyl phosphate => L-Citrulline. Reaction R01398 (argF), as in step 1 of reaction sequence 2.
4. L-Citrulline => N-(L-Arginino)succinate. Reaction R01954 (argG), as in step 2 of reaction sequence 2.
5. N-(L-Arginino)succinate => L-Arginine. Reaction R01086 (argH), as in step 3 of reaction sequence 2.
6. L-Arginine => CO2 + Ammonia. Reaction R13308. No gene is listed for this step.

## Further reactions
  N-Acetyl-L-citrulline => L-Citrulline. N-Acetyl-L-citrulline + H2O <=> Acetate + L-Citrulline (R09107, EC 3.5.1.16). Catalysed by acetylornithine deacetylase: argE.
  L-Glutamate <=> Ammonia. L-Glutamate + NAD+ + H2O <=> 2-Oxoglutarate + Ammonia + NADH + H+ (R00243, EC 1.4.1.2). Catalysed by glutamate dehydrogenase: VAA049_1303.
  L-Arginine <=> L-Citrulline. L-Arginine + H2O <=> L-Citrulline + Ammonia (R00552, EC 3.5.3.6). Catalysed by arginine deiminase: arcA (VAA049_3252).
  L-Glutamine => Ammonia. L-Glutamine + H2O <=> L-Glutamate + Ammonia (R00256, EC 3.5.1.2, 6.3.5.5). Catalysed by glutaminase: glsA (VAA049_3213); carbamoyl-phosphate synthase large subunit: carB; carbamoyl-phosphate synthase small subunit: carA.
  2-Oxoglutarate => L-Glutamate. L-Alanine + 2-Oxoglutarate <=> Pyruvate + L-Glutamate (R00258, EC 2.6.1.2). Catalysed by alanine-synthesizing transaminase: VAA049_902.
  2-Oxoglutarate => L-Glutamate. L-Aspartate + 2-Oxoglutarate <=> Oxaloacetate + L-Glutamate (R00355, EC 2.6.1.1). Catalysed by aspartate aminotransferase: VAA049_2429.

The pathway described above: Arginine biosynthesis - Vibrio cholerae O49 1154-74
KEGG pathway vcx00220
Class: Metabolism > Amino acid metabolism

## Modules complete in this genome
  Ornithine biosynthesis, glutamate => ornithine (M00028)
  Arginine biosynthesis, ornithine => arginine (M00844)
